blankName (saracardoso/Metabolic_Models): Sphingolipid metabolism
Organism: Homo sapiens
120 reactions and 134 genes.

1. MAR00738, EC 2.3.1.50
   H+ + palmitoyl-CoA + serine => 3-dehydrosphinganine + CO2 + CoA  (cytosol)
   Genes: SPTLC1 and SPTLC2 and SPTLC3
   Evidence: PMID 17023427, 9363775, 17331073, 11242114, 10722674, 12704216, 1317856
   KEGG R01281; MetaNetX MNXR104347

2. MAR00741, EC 1.1.1.102
   3-dehydrosphinganine + H+ + NADPH => NADP+ + sphinganine  (cytosol)
   Genes: KDSR
   Evidence: PMID 15328338, 1317856
   Rhea 22642, 22640; KEGG R02978; MetaNetX MNXR94866

3. MAR00744, EC 2.7.1.91
   ATP + sphinganine => ADP + H+ + sphinganine-1-phosphate  (cytosol)
   Genes: SPHK2 or DBP or SPHK1
   Evidence: PMID 10947957, 10751414, 10802064, 11410609, 2061324
   KEGG R02976; MetaNetX MNXR104439 Closed in the default model.

4. MAR00746, EC 3.1.3.4
   H2O + sphinganine-1-phosphate => Pi + sphinganine  (cytosol)
   Genes: PLPP1 or LPIN2 or LPIN3 or LPIN1 or PLPP2 or PLPP3
   Evidence: PMID 12411432, 12815058, 7575445
   KEGG R06520; MetaNetX MNXR104280 Closed in the default model.

5. MAR00750, EC 2.3.1.24
   sphinganine + acyl-CoA pool => CoA + dihydroceramide pool + H+  (cytosol)
   Genes: CERS4 or CERS5 or CERS2 or CERS3 or CERS6 or CERS1
   Evidence: PMID 16793762, 16100120, 18165233, 1317856, 9655376 Closed in the default model.

6. MAR00753, EC 3.5.1.23
   dihydroceramide pool + H2O <=> sphinganine + fatty acid pool  (cytosol)
   Genes: ACER3 or ASAH1 or ACER1 or ACER2 or ASAH2
   Evidence: PMID 12133002, 4475632, 5810070
   KEGG R06518

7. MAR00754, EC 1.14.-.-
   dihydroceramide pool + H+ + NADPH + O2 => ceramide pool + 2 H2O + NADP+  (cytosol)
   Genes: DEGS1 or DEGS2
   Evidence: PMID 11937514, 9188692, 16137923, 9312549, 9677340, 8449895, 10880336, 10722759, 11937514, 8449895, 11937514, 10722759, 11937514, 8449895, 10880336, 10722759, 10880336
   MetaNetX MNXR103716 Closed in the default model.

8. MAR00736, EC 2.7.8.27
   ceramide pool + PC-LD pool => 1,2-diacylglycerol-LD-PC pool + SM pool  (cytosol)
   Genes: SGMS2 or SGMS1
   Evidence: PMID 17449912, 14685263, 19233134, 4339164, 4817756, 17982138
   KEGG R08969; MetaNetX MNXR124952

9. MAR00795, EC 3.1.4.12
   H2O + SM pool => ceramide pool + H+ + phosphocholine  (cytosol)
   Genes: SMPD3 or SMPD2 or SMPD4 or SMPD1 or ENPP7
   Evidence: PMID 10823942, 12885774, 37279
   KEGG R02541; MetaNetX MNXR124176 Closed in the default model.

10. MAR00758, EC 2.3.1.24
   ceramide pool + CoA + H+ => sphingosine + acyl-CoA pool  (cytosol)
   Genes: CERS4 or CERS5 or CERS2 or CERS3 or CERS6 or CERS1
   Evidence: PMID 17713573, 1317856, 9655376
   KEGG R01496

11. MAR00773, EC 2.7.1.91
   ATP + sphingosine => ADP + H+ + sphingosine-1-phosphate  (cytosol)
   Genes: SPHK2 or DBP or SPHK1
   Evidence: PMID 10947957, 10751414, 10802064, 11410609, 2061324
   KEGG R01926; MetaNetX MNXR104485, MNXR107234 Closed in the default model.

12. MAR00775, EC 3.1.3.4
   H2O + sphingosine-1-phosphate => Pi + sphingosine  (cytosol)
   Genes: PLPP1 or LPIN2 or LPIN3 or LPIN1 or PLPP2 or PLPP3
   Evidence: PMID 9705349
   KEGG R06521; MetaNetX MNXR124367 Closed in the default model.

13. MAR00779, EC 4.1.2.27
   sphingosine-1-phosphate => ethanolamine-phosphate + hexadecenal  (cytosol)
   Genes: SGPL1
   Evidence: PMID 18558101, 11018465, 2061324, 5432798
   KEGG R06516; MetaNetX MNXR104367, MNXR110314 Closed in the default model.

14. MAR00748, EC 4.1.2.27
   ethanolamine-phosphate + hexadecanal => sphinganine-1-phosphate  (cytosol)
   Genes: SGPL1
   Evidence: PMID 8558101, 11018465, 2061324, 5432798
   KEGG R02464; MetaNetX MNXR104365 Closed in the default model.

15. MAR00781, EC 1.3.1.27
   H+ + hexadecenal + NADPH => hexadecanal + NADP+  (cytosol)
   KEGG R02463; MetaNetX MNXR105474, MNXR107525 Closed in the default model.

16. MAR00760, EC 2.7.1.138
   ATP + ceramide pool => ADP + ceramide-1P pool + H+  (cytosol)
   Genes: CERK
   Evidence: PMID 11956206
   KEGG R01495; MetaNetX MNXR124175

17. MAR00767, EC 3.1.3.4
   ceramide-1P pool + H2O => ceramide pool + Pi  (cytosol)
   Genes: PLPP1 or LPIN2 or PLPPR2 or PLPPR4 or PLPPR3 or LPIN3 or LPIN1 or PLPP2 or PLPP5 or PLPP3 or PLPP4
   Evidence: PMID 8403799
   KEGG R06522

18. MAR00761, EC 2.4.1.80
   ceramide pool + UDP-glucose => glucosylceramide pool + H+ + UDP  (cytosol)
   Genes: UGCG
   Evidence: PMID 10856719
   KEGG R01497

19. MAR00762, EC 3.2.1.45
   glucosylceramide pool + H2O => ceramide pool + glucose  (cytosol)
   Genes: GBA2 or GBA1 or GBA3
   Evidence: PMID 12133002, 4475632, 5810070
   KEGG R01498; MetaNetX MNXR124211

20. Ceramide Diffusion
   ceramide pool [extracellular] <=> ceramide pool [cytosol]

21. MAR08245
   H2O + SM pool => sphingosylphosphorylcholine + fatty acid pool  (cytosol)
   MetaNetX MNXR104486 Closed in the default model.

22. MAR08246, EC 3.1.4.12
   H2O + sphingosylphosphorylcholine => H+ + phosphocholine + sphingosine  (cytosol)
   Genes: SMPD3 or SMPD2 or SMPD4 or SMPD1 or ENPP7
   MetaNetX MNXR104451 Closed in the default model.

23. MAR08219
   dihydroceramide pool + NADP+ => ceramide pool + H+ + NADPH  (cytosol)
   Genes: DEGS1 or DEGS2
   MetaNetX MNXR97396

24. MAR08220
   dihydroceramide pool + FAD => ceramide pool + FADH2  (cytosol)
   Genes: DEGS1 or DEGS2
   MetaNetX MNXR97397

25. RE2675C
   dihydroceramide pool + H+ + NADH + O2 => ceramide pool + 2 H2O + NAD+  (cytosol)
   Evidence: PMID 10722759, 10880336, 11937514, 8449895
   MetaNetX MNXR103716 Closed in the default model.

26. MAR00763, EC 2.7.8.3
   CDP-choline + ceramide pool => CMP + H+ + SM pool  (endoplasmic reticulum)
   Evidence: PMID 10856719, 13610834 Closed in the default model.

27. MAR00783, EC 3.1.3.4
   H2O + sphingosine-1-phosphate => Pi + sphingosine  (extracellular)
   Genes: PLPP1 or PLPP2 or PLPP3
   Evidence: PMID 9705349
   KEGG R06521; MetaNetX MNXR124944 Closed in the default model.

28. MAR08147, EC 2.4.1.-
   glucosylceramide pool + UDP-galactose => H+ + LacCer pool + UDP  (Golgi apparatus)
   Genes: B3GNT3
   KEGG R03354; MetaNetX MNXR96197

29. MAR08148, EC 2.4.1.228
   LacCer pool + UDP-galactose => globotriaosylceramide + H+ + UDP  (Golgi apparatus)
   Genes: A4GALT
   KEGG R05960; MetaNetX MNXR95128

30. MAR08149, EC 2.4.1.79
   globotriaosylceramide + UDP-N-acetyl-D-galactosamine => globoside + H+ + UDP  (Golgi apparatus)
   Genes: B3GALNT1
   KEGG R05962; MetaNetX MNXR96155

31. MAR08150, EC 2.4.1.-
   globoside + UDP-galactose => galactosylgloboside + H+ + UDP  (Golgi apparatus)
   Genes: B3GALT5
   Rhea 41997, 41996; MetaNetX MNXR96165

32. MAR08151, EC 2.4.1.-
   galactosylgloboside + UDP-N-acetylglucosamine => glcnac-gal-globoside + H+ + UDP  (Golgi apparatus)
   Genes: B3GNT3
   MetaNetX MNXR96188

33. MAR08152, EC 2.4.1.-
   glcnac-gal-globoside + UDP-galactose => gal-glcnac-gal-globoside + H+ + UDP  (Golgi apparatus)
   Genes: B3GNT3
   MetaNetX MNXR96190

34. MAR08155, EC 2.4.99.4
   CMP-N-acetylneuraminate + galactosylgloboside => CMP + H+ + sialyl-galactosylgloboside  (Golgi apparatus)
   Genes: ST3GAL1 or ST3GAL4 or ST3GAL2
   MetaNetX MNXR104389 Closed in the default model.

35. MAR08156, EC 2.4.99.-
   CMP-N-acetylneuraminate + sialyl-galactosylgloboside => CMP + H+ + sialyl(1,3)-sialyl(2,6)-galactosylgloboside  (Golgi apparatus)
   Genes: ST6GALNAC2
   MetaNetX MNXR104555 Closed in the default model.

36. MAR08159, EC 2.4.99.-
   CMP-N-acetylneuraminate + sialyl-galactosylgloboside => CMP + H+ + sialyl(2,3)-sialyl(2,6)-galactosylgloboside  (Golgi apparatus)
   Genes: ST6GALNAC2
   MetaNetX MNXR104557 Closed in the default model.

37. MAR08162, EC 2.4.99.8
   CMP-N-acetylneuraminate + sialyl-galactosylgloboside => CMP + disialylgalactosylgloboside + H+  (Golgi apparatus)
   Genes: ST8SIA1
   MetaNetX MNXR104576 Closed in the default model.

38. MAR08221, EC 2.4.1.69
   galactosylgloboside + GDP-L-fucose => fucosyl-galactosylgloboside + GDP + H+  (Golgi apparatus)
   Genes: FUT1 or FUT2
   MetaNetX MNXR99723 Closed in the default model.

39. MAR08194, EC 2.4.1.-
   globoside + N-acetylgalactosamine => beta-GalNAc-globoside + H2O  (Golgi apparatus)
   Genes: B3GNT3
   MetaNetX MNXR96192

40. MAR08198, EC 2.4.1.88
   globoside + UDP-N-acetyl-D-galactosamine => alpha-GalNAc-globoside + H+ + UDP  (Golgi apparatus)
   Genes: GBGT1
   MetaNetX MNXR100058

41. MAR08249, EC 2.4.1.-
   globotriaosylceramide + UDP-galactose => galthcrm heparan sulfate + H+ + UDP  (Golgi apparatus)
   Genes: B3GNT3
   MetaNetX MNXR96185

42. MAR08250, EC 2.4.1.-
   galthcrm heparan sulfate + UDP-galactose => galgalthcrm heparan sulfate + H+ + UDP  (Golgi apparatus)
   Genes: B3GNT3
   MetaNetX MNXR96186

43. MAR08251, EC 2.4.1.-
   galgalthcrm heparan sulfate + UDP-galactose => galgalgalthcrm heparan sulfate + H+ + UDP  (Golgi apparatus)
   Genes: B3GNT3
   MetaNetX MNXR96187

44. MAR08165, EC 2.4.1.92
   LacCer pool + UDP-N-acetyl-D-galactosamine => GA2 + H+ + UDP  (Golgi apparatus)
   Genes: B4GALNT1
   KEGG R05938; MetaNetX MNXR99980 Closed in the default model.

45. MAR08166, EC 2.4.1.62
   GA2 + UDP-galactose => GA1 + H+ + UDP  (Golgi apparatus)
   Genes: B3GALT4
   KEGG R05956; MetaNetX MNXR96157

46. MAR08167, EC 2.4.99.4
   CMP-N-acetylneuraminate + GA1 => CMP + GM1b + H+  (Golgi apparatus)
   Genes: ST3GAL1 or ST3GAL4 or ST3GAL2
   KEGG R05957; MetaNetX MNXR104543

47. MAR08168, EC 2.4.99.-, 2.4.99.7
   CMP-N-acetylneuraminate + GM1b => CMP + GD1alpha + H+  (Golgi apparatus)
   Genes: ST6GALNAC5 or ST6GALNAC4 or ST6GALNAC6 or ST6GALNAC3
   MetaNetX MNXR104571 Closed in the default model.

48. MAR08169, EC 2.4.99.-
   CMP-N-acetylneuraminate + GD1alpha => CMP + GT1aalpha + H+  (Golgi apparatus)
   Genes: ST6GALNAC2
   MetaNetX MNXR104563 Closed in the default model.

49. MAR08170, EC 2.4.99.-
   CMP-N-acetylneuraminate + GT1aalpha => CMP + GQ1balpha + H+  (Golgi apparatus)
   Genes: ST6GALNAC2
   MetaNetX MNXR104565

50. MAR08171, EC 2.4.99.-
   CMP-N-acetylneuraminate + GM1b => CMP + GD1c + H+  (Golgi apparatus)
   Genes: ST8SIA5
   Evidence: PMID 9199191
   KEGG R05958; MetaNetX MNXR104586

51. MAR08172, EC 2.4.99.-
   CMP-N-acetylneuraminate + GA2 => CMP + GM2alpha + H+  (Golgi apparatus)
   Genes: ST6GALNAC2
   MetaNetX MNXR104559

52. MAR08173, EC 2.4.1.-
   GM2alpha + UDP-galactose => GM1alpha + H+ + UDP  (Golgi apparatus)
   Genes: B3GNT3
   MetaNetX MNXR96193

53. MAR08174, EC 2.4.99.-
   CMP-N-acetylneuraminate + GM1alpha => CMP + GD1beta + H+  (Golgi apparatus)
   Genes: ST6GALNAC2
   MetaNetX MNXR104561

54. MAR08184, EC 2.4.99.9
   CMP-N-acetylneuraminate + LacCer pool => CMP + GM3 + H+  (Golgi apparatus)
   Genes: ST3GAL5
   KEGG R05937; MetaNetX MNXR104391 Closed in the default model.

55. MAR08179
   CMP-N-acetylneuraminate + GM3 => CMP + GD3 + H+  (Golgi apparatus)
   Genes: ST8SIA1
   KEGG R05940; MetaNetX MNXR104578 Closed in the default model.

56. MAR08180, EC 2.4.99.-
   CMP-N-acetylneuraminate + GD3 => CMP + GT3 + H+  (Golgi apparatus)
   Genes: ST8SIA5
   Evidence: PMID 9199191
   KEGG R05947; MetaNetX MNXR104580

57. MAR08192, EC 2.4.1.92
   GT3 + UDP-N-acetyl-D-galactosamine => GT2 + H+ + UDP  (Golgi apparatus)
   Genes: B4GALNT1
   KEGG R05952; MetaNetX MNXR99995

58. MAR08187, EC 2.4.1.62
   GT2 + UDP-galactose => GT1c + H+ + UDP  (Golgi apparatus)
   Genes: B3GALT4
   KEGG R05953; MetaNetX MNXR96163

59. MAR08176, EC 2.4.99.-
   CMP-N-acetylneuraminate + GT1c => CMP + GQ1c + H+  (Golgi apparatus)
   Genes: ST6GALNAC2
   KEGG R05954; MetaNetX MNXR104567

60. MAR08177, EC 2.4.99.-
   CMP-N-acetylneuraminate + GQ1c => CMP + GP1c + H+  (Golgi apparatus)
   Genes: ST8SIA5
   Evidence: PMID 1606358
   MetaNetX MNXR104569 Closed in the default model.

61. MAR08183, EC 2.4.99.-
   CMP-N-acetylneuraminate + GQ1c => CMP + GP1calpha + H+  (Golgi apparatus)
   Genes: ST8SIA5
   MetaNetX MNXR104588

62. MAR08228
   acetyl-CoA + GT3 => 9-O-acetylated-GT3 + CoA  (Golgi apparatus)
   Genes: SLC33A1
   MetaNetX MNXR99623

63. MAR08191, EC 2.4.1.92
   GD3 + UDP-N-acetyl-D-galactosamine => GD2 + H+ + UDP  (Golgi apparatus)
   Genes: B4GALNT1
   KEGG R05946; MetaNetX MNXR99985

64. MAR08186, EC 2.4.1.62
   GD2 + UDP-galactose => GD1b + H+ + UDP  (Golgi apparatus)
   Genes: B3GALT4
   KEGG R05948; MetaNetX MNXR96161

65. MAR08189, EC 2.4.99.4
   CMP-N-acetylneuraminate + GD1b => CMP + GT1b + H+  (Golgi apparatus)
   Genes: ST3GAL1 or ST3GAL4 or ST3GAL2
   KEGG R05949; MetaNetX MNXR104547

66. MAR08178, EC 2.4.99.-
   CMP-N-acetylneuraminate + GT1b => CMP + GQ1balpha + H+  (Golgi apparatus)
   Genes: ST6GALNAC6
   KEGG R05951; MetaNetX MNXR104574

67. MAR08181, EC 2.4.99.-
   CMP-N-acetylneuraminate + GT1b => CMP + GQ1b + H+  (Golgi apparatus)
   Genes: ST8SIA5
   Evidence: PMID 9199191
   KEGG R05950; MetaNetX MNXR104582 Closed in the default model.

68. MAR08226
   acetyl-CoA + GD3 => 9-O-acetylated-GD3 + CoA  (Golgi apparatus)
   Genes: SLC33A1
   MetaNetX MNXR100038

69. MAR08190, EC 2.4.1.92
   GM3 + UDP-N-acetyl-D-galactosamine => GM2 + H+ + UDP  (Golgi apparatus)
   Genes: B4GALNT1
   KEGG R05939; MetaNetX MNXR99982 Closed in the default model.

70. MAR08185, EC 2.4.1.62
   GM2 + UDP-galactose => GM1 + H+ + UDP  (Golgi apparatus)
   Genes: B3GALT4
   KEGG R05941; MetaNetX MNXR96159

71. MAR08188, EC 2.4.99.4
   CMP-N-acetylneuraminate + GM1 => CMP + GD1a + H+  (Golgi apparatus)
   Genes: ST3GAL1 or ST3GAL4 or ST3GAL2
   KEGG R05942; MetaNetX MNXR104545

72. MAR08175, EC 2.4.99.-
   CMP-N-acetylneuraminate + GD1a => CMP + GT1aalpha + H+  (Golgi apparatus)
   Genes: ST6GALNAC6
   KEGG R05945; MetaNetX MNXR104573

73. MAR08182, EC 2.4.99.-
   CMP-N-acetylneuraminate + GD1a => CMP + GT1a + H+  (Golgi apparatus)
   Genes: ST8SIA5
   Evidence: PMID 9199191
   KEGG R05943; MetaNetX MNXR104584 Closed in the default model.

74. MAR08197
   beta-GalNAc-globoside + H+ + UDP => globoside + UDP-N-acetyl-D-galactosamine  (lysosome)
   MetaNetX MNXR101901

75. MAR08201, EC 3.2.1.49
   alpha-GalNAc-globoside + H+ + UDP => globoside + UDP-N-acetyl-D-galactosamine  (lysosome)
   Genes: NAGA
   MetaNetX MNXR100055

76. MAR00786, EC 3.2.1.23
   H2O + LacCer pool => galactose + glucosylceramide pool  (lysosome)
   Genes: LCT and GLB1L and GLB1 and TMPPE
   KEGG R03355; MetaNetX MNXR124161

77. MAR08206, EC 2.8.2.11
   D-galactosyl-N-acylsphingosine + PAPS => H+ + PAP + sulfatide galactocerebroside  (Golgi apparatus)
   Genes: GAL3ST1
   MetaNetX MNXR99929

78. MAR08209
   H2O + sulfatide galactocerebroside => D-galactosyl-N-acylsphingosine + H+ + sulfate  (lysosome)
   Genes: ARSA
   MetaNetX MNXR95959

79. MAR08210, EC 3.2.1.46
   D-galactosyl-N-acylsphingosine + H2O => ceramide pool + galactose  (lysosome)
   Genes: GALC
   KEGG R03617; MetaNetX MNXR99966 Closed in the default model.

80. MAR08211
   ceramide pool + H2O => sphingosine + fatty acid pool  (lysosome)
   Genes: ASAH1
   KEGG R01494; MetaNetX MNXR96040

81. MAR08212, EC 2.8.2.11
   digalactosylceramide + PAPS => digalactosylceramidesulfate + H+ + PAP  (Golgi apparatus)
   Genes: GAL3ST1
   KEGG R05105; MetaNetX MNXR99929 Closed in the default model.

82. MAR08217, EC 3.2.1.22
   digalactosylceramide + H2O => D-galactosyl-N-acylsphingosine + galactose  (lysosome)
   Genes: GLA
   KEGG R04019; MetaNetX MNXR100150 Closed in the default model.

83. MAR08224
   acetyl-CoA + GD3 => 9-O-acetylated-GD3 + CoA  (cytosol)
   Genes: SLC33A1
   MetaNetX MNXR100038

84. MAR08227
   acetyl-CoA + GT3 => 9-O-acetylated-GT3 + CoA  (cytosol)
   Genes: SLC33A1
   MetaNetX MNXR100040

85. MAR08233, EC 3.1.3.-
   H2O + sphinganine-1-phosphate => Pi + sphinganine  (endoplasmic reticulum)
   Genes: SGPP1
   KEGG R06520; MetaNetX MNXR104280

86. MAR08235, EC 3.1.3.-
   H2O + sphingosine-1-phosphate => Pi + sphingosine  (endoplasmic reticulum)
   Genes: SGPP1
   KEGG R06521; MetaNetX MNXR104282

87. MAR08238, EC 4.1.2.27
   H2O + sphingosine-1-phosphate => ethanolamine-phosphate + H+ + palmitate  (endoplasmic reticulum)
   Genes: SGPL1
   MetaNetX MNXR104366 Closed in the default model.

88. MAR08248, EC 2.4.1.80
   ceramide pool + UDP-glucose => glucosylceramide pool + H+ + UDP  (endoplasmic reticulum)
   Genes: UGCG
   KEGG R01497; MetaNetX MNXR105082

89. MAR00765, EC 2.4.1.-
   glucosylceramide pool + UDP-galactose => H+ + LacCer pool + UDP  (endoplasmic reticulum)
   Genes: GLT8D1 or B4GALT7 or PIGV or PIGB or POMGNT1 or B4GALT1 or UGGT2 or GALNTL5 or GALNT7 or B4GALT2 or A4GNT or B4GALT6 or PIGZ or GLT8D2 or B4GALT4 or GCNT7 or STT3A or UGGT1 or B4GALNT3 or PIGM or OGT or GBGT1 or B3GNT7 or B4GALT5 or B4GALT3 or B3GALT2 or B3GALNT2 or POGLUT1 or STT3B or B4GALNT2 or MGAT5B or B3GNT2 or B3GALT1 or FUT9 or POFUT3 or QTGAL or B3GNT4 or B3GNT5 or B3GNT8 or B3GNT3 or FUT7 or B4GALNT4 or B3GALT5 or B3GLCT or ALG1L1P or FUT4 or POFUT4 or B3GNT6 or GLT6D1 or MGAT4D or B3GNT9 or ALG1L2
   Evidence: PMID 10856719
   KEGG R03354

90. Beta-1, 4 N-Acetylgalactosaminyltransferase, EC 2.4.1.92
   UDP-N-acetyl-D-galactosamine + Galactosyl Glucosyl Ceramide => GA2 + H+ + UDP  (Golgi apparatus)
   Genes: B4GALNT1
   Evidence: PMID 1601877, 8702839
   MetaNetX MNXR99976

91. Beta-Galactosidase, Lysosomal
   H2O + Ganglioside Gm1 => galactose + GM2  (lysosome)
   Genes: CTSA or GALNS or GLB1 or GM2A or PSAP or NEU1 Closed in the default model.

92. Hexosaminidase A, Lysosomal
   GM2 + H2O => GM3 + N-acetylgalactosamine  (lysosome)
   Genes: HEXB and GM2A and HEXA

93. Sialidase, Lysosomal (Neu1)
   GM3 + H2O => N-acetylneuraminate + Galactosyl Glucosyl Ceramide  (lysosome)
   Genes: CTSA and GALNS and GLB1 and NEU1

94. Beta-Galactosidase, Lysosomal
   H2O + GA1 => galactose + GA2  (lysosome)
   Genes: CTSA or GALNS or GLB1 or GM2A or PSAP or NEU1

95. Hexosaminidase A;Lysosomal Or Hexosaminidase B;Lysosomal
   H2O + GA2 => N-acetylgalactosamine + Galactosyl Glucosyl Ceramide  (lysosome)
   Genes: (HEXB and GM2A and HEXA) or (HEXB and GM2A)

96. Beta-Galactosidase, Lysosomal
   H2O + GD1b => galactose + GD2  (lysosome)
   Genes: GLB1

97. Hexosaminidase A, Lysosomal
   H2O + GD2 => N-acetylgalactosamine + GD3  (lysosome)
   Genes: HEXB and HEXA

98. Alpha-Galactosidase, Lysosomal
   globotriaosylceramide + H2O => galactose + Galactosyl Glucosyl Ceramide  (lysosome)
   Genes: GLA and PSAP

99. Sialidase, Cytosol (Neu2)
   GD1a + H2O => N-acetylneuraminate + Ganglioside Gm1  (cytosol)
   Genes: NEU2 Closed in the default model.

100. Sialidase, Cytosol (Neu2)
   H2O + Ganglioside Gm1 => GA1 + N-acetylneuraminate  (cytosol)
   Genes: NEU2

101. Sialidase, Cytosol (Neu2)
   GD1b + H2O => N-acetylneuraminate + Ganglioside Gm1  (cytosol)
   Genes: NEU2

102. Sialidase, Plasma Membrane (Neu3)
   GD1c + H2O => N-acetylneuraminate + GM1b  (extracellular)

103. Sialidase, Plasma Membrane (Neu3)
   H2O + GM1b => N-acetylneuraminate + GA1  (extracellular)
   Genes: NEU3

104. Sialidase, Plasma Membrane (Neu3)
   H2O + GD1a => N-acetylneuraminate + Ganglioside Gm1  (extracellular)
   Genes: NEU3 Closed in the default model.

105. Sialidase, Plasma Membrane (Neu3)
   GQ1b + H2O => N-acetylneuraminate + GT1b  (extracellular)
   Genes: NEU3 Closed in the default model.

106. Sialidase, Plasma Membrane (Neu3)
   H2O + GT1b => N-acetylneuraminate + GD1b  (extracellular)
   Genes: NEU3 Closed in the default model.

107. Sialidase, Plasma Membrane (Neu3)
   H2O + GD1b => N-acetylneuraminate + Ganglioside Gm1  (extracellular)
   Genes: NEU3 Closed in the default model.

108. Sialidase, Plasma Membrane (Neu3)
   H2O + GD2 => GM2 + N-acetylneuraminate  (extracellular)
   Genes: NEU3 Closed in the default model.

109. Hexosaminidase A, Plasma Membrane
   H2O + GM2 => N-acetylgalactosamine + GM3  (extracellular)
   Genes: HEXB and GM2A and HEXA

110. Sialidase, Plasma Membrane (Neu3)
   H2O + GM3 => N-acetylneuraminate + Galactosyl Glucosyl Ceramide  (extracellular)
   Genes: NEU3 Closed in the default model.

111. Beta-Galactosidase, Plasma Membrane
   H2O + Galactosyl Glucosyl Ceramide => galactose + glucosylceramide pool  (extracellular)
   Genes: GLB1 Closed in the default model.

112. MAR00766, EC 3.2.1.23
   galactose + glucosylceramide pool => H2O + LacCer pool  (extracellular)
   Genes: LCT or GLB1L or GLB1
   Evidence: PMID 12133002, 4475632, 5810070

113. Beta-Glucosidase, Plasma Membrane (Gba2)
   glucosylceramide pool + H2O => glucose + ceramide pool  (extracellular)
   Genes: GBA2 Closed in the default model.

114. Sphingomyelin Synthase 2
   PC-LD pool + ceramide pool => SM pool + 1,2-diacylglycerol-LD-PC pool  (extracellular)
   Genes: SGMS2 Closed in the default model.

115. Alpha-N-Acetylneuraminate Alpha-2, 8-Sialyltransferase
   GM3 + CMP-N-acetylneuraminate => CMP + H+ + GD3  (extracellular)
   Genes: ST8SIA4

116. Sialidase, Plasma Membrane (Neu3)
   H2O + GD3 => N-acetylneuraminate + GM3  (extracellular)
   Genes: NEU3 Closed in the default model.

117. MAR00735, EC 2.7.8.27
   ceramide pool + PC-LD pool => SM pool + 1,2-diacylglycerol-LD-PC pool  (Golgi apparatus)
   Genes: SGMS2 or SGMS1
   Evidence: PMID 17449912, 14976195, 14685263, 4339164, 4817756
   KEGG R08969; MetaNetX MNXR124952

118. MAR08242, EC 3.1.4.12
   H2O + SM pool => ceramide pool + H+ + phosphocholine  (Golgi apparatus)
   Genes: SMPD3
   KEGG R02541; MetaNetX MNXR104449 Closed in the default model.

119. Sphingomyelin Synthase
   ceramide pool + PC-LD pool => SM pool + 1,2-diacylglycerol-LD-PC pool  (nucleus) Closed in the default model.

120. Neutral Sphingomyelinase
   H2O + SM pool => H+ + ceramide pool + phosphocholine  (nucleus)
   Genes: SMPD3 Closed in the default model.

Genes: SGMS2, SGMS1, SPTLC1, SPTLC2, SPTLC3, KDSR, SPHK2, DBP, SPHK1, PLPP1, LPIN2, LPIN3, LPIN1, PLPP2, PLPP3, SGPL1, CERS4, CERS5, CERS2, CERS3, CERS6, CERS1, ACER3, ASAH1, ACER1, ACER2, ASAH2, DEGS1, DEGS2, CERK, UGCG, GBA2, GBA1, GBA3, GLT8D1, B4GALT7, PIGV, PIGB, POMGNT1, B4GALT1, UGGT2, GALNTL5, GALNT7, B4GALT2, A4GNT, B4GALT6, PIGZ, GLT8D2, B4GALT4, GCNT7, STT3A, UGGT1, B4GALNT3, PIGM, OGT, GBGT1, B3GNT7, B4GALT5, B4GALT3, B3GALT2, B3GALNT2, POGLUT1, STT3B, B4GALNT2, MGAT5B, B3GNT2, B3GALT1, FUT9, POFUT3, QTGAL, B3GNT4, B3GNT5, B3GNT8, B3GNT3, FUT7, B4GALNT4, B3GALT5, B3GLCT, ALG1L1P, FUT4, POFUT4, B3GNT6, GLT6D1, MGAT4D, B3GNT9, ALG1L2, LCT, GLB1L, GLB1, PLPPR2, PLPPR4, PLPPR3, PLPP5, PLPP4, SMPD3, SMPD2, SMPD4, SMPD1, ENPP7, A4GALT, B3GALNT1, ST3GAL1, ST3GAL4, ST3GAL2, ST6GALNAC2, ST8SIA1, B4GALNT1, B3GALT4, ST6GALNAC5, ST6GALNAC4, ST6GALNAC6, ST6GALNAC3, ST8SIA5, ST3GAL5, NAGA, TMPPE, GAL3ST1, ARSA, GALC, GLA, FUT1, FUT2, SLC33A1, SGPP1, CTSA, GALNS, GM2A, PSAP, NEU1, HEXB, HEXA, NEU2, NEU3, ST8SIA4